# De Novo Triacylglycerol Biosynthesis TG(i-20:0/16:0/a-25:0) (SMP0039999, PW040903)

Organism: Homo sapiens
Category: Metabolic

## Steps
1. NADH + Dihydroxyacetone phosphate + Hydrogen Ion => NAD + Glycerol 3-phosphate; catalyst: Glycerol-3-phosphate dehydrogenase [NAD(+)], cytoplasmic (GPD1)
2. Isoeicosanoyl-CoA + Glycerol 3-phosphate => Coenzyme A + LPA(i-20:0/0:0); catalyst: Glycerol-3-phosphate acyltransferase 1, mitochondrial (GPAM)
3. LPA(i-20:0/0:0) + Palmityl-CoA => Coenzyme A + PA(i-20:0/16:0); catalyst: 1-acyl-sn-glycerol-3-phosphate acyltransferase alpha (AGPAT1)
4. PA(i-20:0/16:0) + Water => DG(i-20:0/16:0/0:0) + Phosphate; catalyst: Phosphatidate phosphatase LPIN1 (LPIN1)
5. Anteisopentacosanoyl-CoA + DG(i-20:0/16:0/0:0) => TG(i-20:0/16:0/a-25:0) + Coenzyme A; catalyst: Diacylglycerol O-acyltransferase 1 (DGAT1)

## Linked pathways
Glycolysis via Dihydroxyacetone phosphate

## Proteins
Glycerol-3-phosphate acyltransferase 1, mitochondrial (GPAM, Q9HCL2); Glycerol-3-phosphate dehydrogenase [NAD(+)], cytoplasmic (GPD1, P21695); 1-acyl-sn-glycerol-3-phosphate acyltransferase alpha (AGPAT1, Q99943); Diacylglycerol O-acyltransferase 1 (DGAT1, O75907); Phosphatidate phosphatase LPIN1 (LPIN1, Q14693)

## Metabolites
Anteisopentacosanoyl-CoA; Coenzyme A; DG(i-20:0/16:0/0:0); Dihydroxyacetone phosphate; Glycerol 3-phosphate; Hydrogen Ion; Isoeicosanoyl-CoA; LPA(i-20:0/0:0); NAD; NADH; PA(i-20:0/16:0); Palmityl-CoA; Phosphate; TG(i-20:0/16:0/a-25:0); Water

## Description
A triglyceride (TG, triacylglycerol, TAG, or triacylglyceride) is an ester derived from glycerol and three fatty acids. Triglycerides are the main constituents of body fat in humans and other animals, as well as vegetable fat. They are also present in the blood to enable the bidirectional transference of adipose fat and blood glucose from the liver, and are a major component of human skin oils. (Wikipedia) De novo biosynthesis of triglycerides is also known as the phosphatidic acid pathway, and it is mainly associated with the liver and adipose tissue. All membrane-localized enzymes are coloured dark green in the image. First, dihydroxyacetone phosphate (or glycerone phosphate) from glycolysis is used by the cytosolic enzyme glycerol-3-phosphate dehydrogenase [NAD(+)] to synthesize sn-glycerol 3-phosphate. Second, the mitochondrial outer membrane enzyme glycerol-3-phosphate acyltransferase esterifies an acyl-group to the sn-1 position of sn-glycerol 3-phosphate to form 1-acyl-sn-glycerol 3-phosphate (lysophosphatidic acid or LPA). The next three steps are localized to the endoplasmic reticulum membrane. The enzyme 1-acyl-sn-glycerol-3-phosphate acyltransferase converts LPA into phosphatidic acid (1,2-diacyl-sn-glycerol 3-phosphate) by esterifying an acyl-group to the sn-2 position of the glycerol backbone. Next, magnesium-dependent phosphatidate phosphatase catalyzes the conversion of phosphatidic acid into diacylglycerol. Last, the enzyme diacylglycerol O-acyltransferase synthesizes triacylglycerol from diacylglycerol and a fatty acyl-CoA.

## References
PMID 18238778, PMID 21873652, PMID 16214399, PMID 8944226, PMID 24549054, PMID 7772607, PMID 14702039, PMID 17974005